A KEGG organism pathway
Organism: Trichothermofontia sichuanensis (Prokaryotes > Bacteria > Cyanobacteriota > Trichothermofontia)
The steps and any description are KEGG's general ones. This genome's genes are matched to them by orthology.

Reaction sequence 1:
Step 1: Oxaloacetate + Acetyl-CoA => Citrate. Citrate + CoA <=> Acetyl-CoA + H2O + Oxaloacetate (R00351, EC 2.3.3.1). Catalysed by citrate synthase: OOK60_16780.
Step 2: Citrate => Isocitrate. Citrate <=> cis-Aconitate + H2O (R01325, EC 4.2.1.3). Catalysed by aconitate hydratase: acnA (OOK60_14740). Then: Isocitrate <=> cis-Aconitate + H2O (R01900, EC 4.2.1.3). Catalysed by aconitate hydratase: acnA. Alternatively: Citrate <=> Isocitrate (R01324, EC 4.2.1.3). Catalysed by aconitate hydratase: acnA.
Step 3: Isocitrate => 2-Oxoglutarate. Isocitrate + NADP+ <=> Oxalosuccinate + NADPH + H+ (R01899, EC 1.1.1.42). Catalysed by isocitrate dehydrogenase: OOK60_01155. Then: Oxalosuccinate <=> 2-Oxoglutarate + CO2 (R00268, EC 1.1.1.42). Catalysed by isocitrate dehydrogenase: OOK60_01155. Alternatively: Isocitrate + NADP+ <=> 2-Oxoglutarate + CO2 + NADPH + H+ (R00267, EC 1.1.1.42). Catalysed by isocitrate dehydrogenase: OOK60_01155.

Reaction sequence 2:
Step 1: L-Glutamate => N-Acetyl-L-glutamate. Acetyl-CoA + L-Glutamate <=> CoA + N-Acetyl-L-glutamate (R00259, EC 2.3.1.1). Catalysed by glutamate N-acetyltransferase / amino-acid N-acetyltransferase: argJ (OOK60_15005).
Step 2: N-Acetyl-L-glutamate => N-Acetyl-L-glutamate 5-phosphate. ATP + N-Acetyl-L-glutamate <=> ADP + N-Acetyl-L-glutamate 5-phosphate (R02649, EC 2.7.2.8). Catalysed by acetylglutamate kinase: argB (OOK60_04965).
Step 3: N-Acetyl-L-glutamate 5-phosphate => N-Acetyl-L-glutamate 5-semialdehyde. N-Acetyl-L-glutamate 5-semialdehyde + Orthophosphate + NADP+ <=> N-Acetyl-L-glutamate 5-phosphate + NADPH + H+ (R03443, EC 1.2.1.38). Catalysed by N-acetyl-gamma-glutamyl-phosphate reductase: argC (OOK60_02320).
Step 4: N-Acetyl-L-glutamate 5-semialdehyde => N-Acetylornithine. N-Acetylornithine + 2-Oxoglutarate <=> N-Acetyl-L-glutamate 5-semialdehyde + L-Glutamate (R02283, EC 2.6.1.11). Catalysed by acetylornithine/N-succinyldiaminopimelate aminotransferase: OOK60_07535.
Step 5: N-Acetylornithine => L-Ornithine. N-Acetylornithine + L-Glutamate <=> L-Ornithine + N-Acetyl-L-glutamate (R02282, EC 2.3.1.35). Catalysed by glutamate N-acetyltransferase / amino-acid N-acetyltransferase: argJ.

Reaction sequence 3:
Step 1: 3-Methyl-2-oxobutanoic acid + Acetyl-CoA => alpha-Isopropylmalate. alpha-Isopropylmalate + CoA <=> Acetyl-CoA + 3-Methyl-2-oxobutanoic acid + H2O (R01213, EC 2.3.3.13). Catalysed by 2-isopropylmalate synthase: OOK60_00445, cimA (OOK60_15115).
Step 2: alpha-Isopropylmalate => (2R,3S)-3-Isopropylmalate. alpha-Isopropylmalate <=> 2-Isopropylmaleate + H2O (R03968, EC 4.2.1.33). Catalysed by 3-isopropylmalate/(R)-2-methylmalate dehydratase large subunit: leuC (OOK60_15170); 3-isopropylmalate/(R)-2-methylmalate dehydratase small subunit: leuD (OOK60_02005). Then: (2R,3S)-3-Isopropylmalate <=> 2-Isopropylmaleate + H2O (R04001, EC 4.2.1.33). Catalysed by 3-isopropylmalate/(R)-2-methylmalate dehydratase large subunit: leuC; 3-isopropylmalate/(R)-2-methylmalate dehydratase small subunit: leuD.
Step 3: (2R,3S)-3-Isopropylmalate => 4-Methyl-2-oxopentanoate. (2R,3S)-3-Isopropylmalate + NAD+ <=> (2S)-2-Isopropyl-3-oxosuccinate + NADH + H+ (R04426, EC 1.1.1.85). Catalysed by 3-isopropylmalate dehydrogenase: leuB (OOK60_16815). Then: 4-Methyl-2-oxopentanoate + CO2 <=> (2S)-2-Isopropyl-3-oxosuccinate (R01652). Non-enzymatic.

Reaction sequence 4:
Step 1: Pyruvate + Thiamin diphosphate => 2-(alpha-Hydroxyethyl)thiamine diphosphate. Pyruvate + Thiamin diphosphate <=> 2-(alpha-Hydroxyethyl)thiamine diphosphate + CO2 (R00014, EC 1.2.4.1, 2.2.1.6). Catalysed by pyruvate dehydrogenase E1 component subunit alpha: pdhA (OOK60_11420); pyruvate dehydrogenase E1 component subunit beta: OOK60_16890; acetolactate synthase I/II/III large subunit: OOK60_00940, ilvB (OOK60_15670); acetolactate synthase I/III small subunit: ilvN (OOK60_10765).
Step 2: 2-(alpha-Hydroxyethyl)thiamine diphosphate + Enzyme N6-(lipoyl)lysine <=> [Dihydrolipoyllysine-residue acetyltransferase] S-acetyldihydrolipoyllysine + Thiamin diphosphate (R03270, EC 1.2.4.1). Catalysed by pyruvate dehydrogenase E1 component subunit alpha: pdhA; pyruvate dehydrogenase E1 component subunit beta: OOK60_16890.
Step 3: [Dihydrolipoyllysine-residue acetyltransferase] S-acetyldihydrolipoyllysine => Acetyl-CoA + Enzyme N6-(dihydrolipoyl)lysine. Acetyl-CoA + Enzyme N6-(dihydrolipoyl)lysine <=> CoA + [Dihydrolipoyllysine-residue acetyltransferase] S-acetyldihydrolipoyllysine (R02569, EC 2.3.1.12). Catalysed by pyruvate dehydrogenase E2 component (dihydrolipoyllysine-residue acetyltransferase): OOK60_04135.
* Alternative to steps 1-3: Pyruvate => Acetyl-CoA. Pyruvate + CoA + NAD+ <=> Acetyl-CoA + CO2 + NADH + H+ (R00209, EC 1.2.1.104). Catalysed by pyruvate dehydrogenase E1 component subunit alpha: pdhA; pyruvate dehydrogenase E1 component subunit beta: OOK60_16890; dihydrolipoyl dehydrogenase: lpdA (OOK60_18630); pyruvate dehydrogenase E2 component (dihydrolipoyllysine-residue acetyltransferase): OOK60_04135. Alternatively: 2 Reduced ferredoxin + Acetyl-CoA + CO2 + 2 H+ <=> 2 Oxidized ferredoxin + Pyruvate + CoA (R01196, EC 1.2.7.1). Catalysed by pyruvate-ferredoxin/flavodoxin oxidoreductase: nifJ (OOK60_00110). Alternatively: Pyruvate + CoA + Oxidized flavodoxin <=> Acetyl-CoA + CO2 + Reduced flavodoxin (R10866, EC 1.2.8.1). Catalysed by pyruvate-ferredoxin/flavodoxin oxidoreductase: nifJ.
Step 4: Enzyme N6-(dihydrolipoyl)lysine => Enzyme N6-(lipoyl)lysine. Enzyme N6-(dihydrolipoyl)lysine + NAD+ <=> Enzyme N6-(lipoyl)lysine + NADH + H+ (R07618, EC 1.8.1.4). Catalysed by dihydrolipoyl dehydrogenase: lpdA.

Reaction sequence 5 (genes listed for only part of it):
Step 1: Pyruvate => (S)-2-Acetolactate. (S)-2-Acetolactate + CO2 <=> 2 Pyruvate (R00226, EC 2.2.1.6). Catalysed by acetolactate synthase I/II/III large subunit: OOK60_00940, ilvB; acetolactate synthase I/III small subunit: ilvN.
Step 2: (S)-2-Acetolactate <=> 3-Hydroxy-3-methyl-2-oxobutanoic acid (R05071, EC 1.1.1.86). Catalysed by ketol-acid reductoisomerase: ilvC (OOK60_13420).
Step 3: 3-Hydroxy-3-methyl-2-oxobutanoic acid => (R)-2,3-Dihydroxy-3-methylbutanoate. (R)-2,3-Dihydroxy-3-methylbutanoate + NADP+ <=> 3-Hydroxy-3-methyl-2-oxobutanoic acid + NADPH + H+ (R04440, EC 1.1.1.86). Catalysed by ketol-acid reductoisomerase: ilvC.
* Alternative to steps 2-3: (S)-2-Acetolactate => (R)-2,3-Dihydroxy-3-methylbutanoate. (R)-2,3-Dihydroxy-3-methylbutanoate + NADP+ <=> (S)-2-Acetolactate + NADPH + H+ (R04439, EC 1.1.1.86). Catalysed by ketol-acid reductoisomerase: ilvC.
Step 4: (R)-2,3-Dihydroxy-3-methylbutanoate => 3-Methyl-2-oxobutanoic acid. (R)-2,3-Dihydroxy-3-methylbutanoate <=> 3-Methyl-2-oxobutanoic acid + H2O (R04441, EC 4.2.1.9). Catalysed by dihydroxy-acid dehydratase: ilvD (OOK60_09860).
Step 5: 3-Methyl-2-oxobutanoic acid <=> L-Valine. Reaction R01214. No gene is listed for this step.
Step 6: New starting compound: 2-Oxobutanoate => (S)-2-Aceto-2-hydroxybutanoate. Pyruvate + 2-Oxobutanoate <=> (S)-2-Aceto-2-hydroxybutanoate + CO2 (R08648, EC 2.2.1.6). Catalysed by acetolactate synthase I/II/III large subunit: OOK60_00940, ilvB; acetolactate synthase I/III small subunit: ilvN.
Step 7: (S)-2-Aceto-2-hydroxybutanoate <=> (R)-3-Hydroxy-3-methyl-2-oxopentanoate (R05069, EC 1.1.1.86). Catalysed by ketol-acid reductoisomerase: ilvC.
Step 8: (R)-3-Hydroxy-3-methyl-2-oxopentanoate => (R)-2,3-Dihydroxy-3-methylpentanoate. (R)-2,3-Dihydroxy-3-methylpentanoate + NADP+ <=> (R)-3-Hydroxy-3-methyl-2-oxopentanoate + NADPH + H+ (R05068, EC 1.1.1.86). Catalysed by ketol-acid reductoisomerase: ilvC.
Step 9: (R)-2,3-Dihydroxy-3-methylpentanoate => (S)-3-Methyl-2-oxopentanoic acid. (R)-2,3-Dihydroxy-3-methylpentanoate <=> (S)-3-Methyl-2-oxopentanoic acid + H2O (R05070, EC 4.2.1.9). Catalysed by dihydroxy-acid dehydratase: ilvD.
Step 10: (S)-3-Methyl-2-oxopentanoic acid <=> L-Isoleucine. Reaction R02199. No gene is listed for this step.

Reaction sequence 6 (genes listed for only part of it):
Step 1: Pyruvate => (R)-2-Methylmalate. Reaction R07399. No gene is listed for this step.
Step 2: (R)-2-Methylmalate => 2-Methylmaleate. (R)-2-Methylmalate <=> 2-Methylmaleate + H2O (R03896, EC 4.2.1.35). Catalysed by 3-isopropylmalate/(R)-2-methylmalate dehydratase large subunit: leuC; 3-isopropylmalate/(R)-2-methylmalate dehydratase small subunit: leuD.
Step 3: 2-Methylmaleate => D-erythro-3-Methylmalate. 2-Methylmaleate + H2O <=> D-erythro-3-Methylmalate (R03898, EC 4.2.1.35). Catalysed by 3-isopropylmalate/(R)-2-methylmalate dehydratase large subunit: leuC; 3-isopropylmalate/(R)-2-methylmalate dehydratase small subunit: leuD.
Step 4: D-erythro-3-Methylmalate => 2-Oxobutanoate. 2-Oxobutanoate + CO2 + NADH + H+ <=> D-erythro-3-Methylmalate + NAD+ (R00994, EC 1.1.1.85). Catalysed by 3-isopropylmalate dehydrogenase: leuB.

Further reactions:
* L-Aspartate => 4-Phospho-L-aspartate. ATP + L-Aspartate <=> ADP + 4-Phospho-L-aspartate (R00480, EC 2.7.2.4). Catalysed by aspartate kinase: OOK60_05910.
* 4-Phospho-L-aspartate => L-Aspartate 4-semialdehyde. L-Aspartate 4-semialdehyde + Orthophosphate + NADP+ <=> 4-Phospho-L-aspartate + NADPH + H+ (R02291, EC 1.2.1.11). Catalysed by aspartate-semialdehyde dehydrogenase: OOK60_06445.
* Links 2-Oxoglutarate + L-Phenylalanine and L-Glutamate + Phenylpyruvate. L-Phenylalanine + 2-Oxoglutarate <=> Phenylpyruvate + L-Glutamate (R00694, EC 2.6.1.1). Catalysed by aspartate aminotransferase: OOK60_04265.
* Links 2-Oxoglutarate + L-Tyrosine and L-Glutamate + 3-(4-Hydroxyphenyl)pyruvate. L-Tyrosine + 2-Oxoglutarate <=> 3-(4-Hydroxyphenyl)pyruvate + L-Glutamate (R00734, EC 2.6.1.1). Catalysed by aspartate aminotransferase: OOK60_04265.
* 2-Oxoglutarate => Succinyl-CoA. 2-Oxoglutarate + CoA + NAD+ <=> Succinyl-CoA + CO2 + NADH + H+ (R08549, EC 1.2.1.105). Catalysed by dihydrolipoyl dehydrogenase: lpdA.
* 2-Oxoadipate => Glutaryl-CoA. 2-Oxoadipate + CoA + NAD+ <=> Glutaryl-CoA + CO2 + NADH + H+ (R01933, EC 1.2.1.-). Catalysed by dihydrolipoyl dehydrogenase: lpdA.
* 3-Methyl-2-oxobutanoic acid => 2-Methylpropanoyl-CoA. 3-Methyl-2-oxobutanoic acid + CoA + NAD+ <=> 2-Methylpropanoyl-CoA + CO2 + NADH + H+ (R01210, EC 1.2.1.25). Catalysed by dihydrolipoyl dehydrogenase: lpdA.
* (S)-3-Methyl-2-oxopentanoic acid => (S)-2-Methylbutanoyl-CoA. (S)-3-Methyl-2-oxopentanoic acid + CoA + NAD+ <=> (S)-2-Methylbutanoyl-CoA + CO2 + NADH + H+ (R03171, EC 1.2.1.25). Catalysed by dihydrolipoyl dehydrogenase: lpdA.
* Oxaloacetate <=> L-Aspartate. L-Aspartate + 2-Oxoglutarate <=> Oxaloacetate + L-Glutamate (R00355, EC 2.6.1.1). Catalysed by aspartate aminotransferase: OOK60_04265.
* alpha-Isopropylmalate => (2R,3S)-3-Isopropylmalate. (2R,3S)-3-Isopropylmalate <=> alpha-Isopropylmalate (R10170, EC 4.2.1.33). Catalysed by 3-isopropylmalate/(R)-2-methylmalate dehydratase large subunit: leuC; 3-isopropylmalate/(R)-2-methylmalate dehydratase small subunit: leuD.
* (2R,3S)-3-Isopropylmalate => 4-Methyl-2-oxopentanoate. (2R,3S)-3-Isopropylmalate + NAD+ <=> 4-Methyl-2-oxopentanoate + CO2 + NADH + H+ (R10052, EC 1.1.1.85). Catalysed by 3-isopropylmalate dehydrogenase: leuB.
* 4-Methyl-2-oxopentanoate => 3-Methylbutanoyl-CoA. 4-Methyl-2-oxopentanoate + CoA + NAD+ <=> 3-Methylbutanoyl-CoA + CO2 + NADH + H+ (R01651, EC 1.2.1.25). Catalysed by dihydrolipoyl dehydrogenase: lpdA.
* 2-(2'-Methylthio)ethylmalic acid <=> 3-(2'-Methylthio)ethylmalic acid (R08620, EC 4.2.1.170). Catalysed by 3-isopropylmalate/(R)-2-methylmalate dehydratase large subunit: leuC.
* 2-(3'-Methylthio)propylmalic acid <=> 3-(3'-Methylthio)propylmalic acid (R08624, EC 4.2.1.170). Catalysed by 3-isopropylmalate/(R)-2-methylmalate dehydratase large subunit: leuC.
* 2-(4'-Methylthio)butylmalic acid <=> 3-(4'-Methylthio)butylmalic acid (R08628, EC 4.2.1.170). Catalysed by 3-isopropylmalate/(R)-2-methylmalate dehydratase large subunit: leuC.
* 2-(5'-Methylthio)pentylmalic acid <=> 3-(5'-Methylthio)pentylmalic acid (R08634, EC 4.2.1.170). Catalysed by 3-isopropylmalate/(R)-2-methylmalate dehydratase large subunit: leuC.
* 2-(6'-Methylthio)hexylmalic acid <=> 3-(6'-Methylthio)hexylmalic acid (R08641, EC 4.2.1.170). Catalysed by 3-isopropylmalate/(R)-2-methylmalate dehydratase large subunit: leuC.
* 2-(7'-Methylthio)heptylmalic acid <=> 3-(7'-Methylthio)heptylmalic acid (R08645, EC 4.2.1.170). Catalysed by 3-isopropylmalate/(R)-2-methylmalate dehydratase large subunit: leuC.

This pathway is 2-Oxocarboxylic acid metabolism - Trichothermofontia sichuanensis.
KEGG pathway tsz01210
Class: Pathway map

Modules complete in this genome:
* Ornithine biosynthesis, glutamate => ornithine (M00028)
* Citrate cycle, first carbon oxidation, oxaloacetate => 2-oxoglutarate (M00010)
* Leucine biosynthesis, 2-oxoisovalerate => 2-oxoisocaproate (M00432)
* Pyruvate oxidation, pyruvate => acetyl-CoA (M00307)
